A KEGG organism pathway
Organism: Deinococcus sp. D7000 (Prokaryotes > Bacteria > Deinococcota > Deinococcus)
Genes are placed on KEGG's reference pathway by orthology. The organism may not use every step.
Only part of this genome's gene assignments is listed here.

Reactions
* 3-Chloro-2-methyldienelactone => 3-Chloro-2-methylmaleylacetate. 3-Chloro-2-methyldienelactone + H2O <=> 3-Chloro-2-methylmaleylacetate (R09220, EC 3.1.1.45). Catalysed by carboxymethylenebutenolidase: HLB42_15500.
* 2-Chloro-5-methyl-cis-dienelactone => 2-Chloro-5-methylmaleylacetate. 2-Chloro-5-methyl-cis-dienelactone + H2O <=> 2-Chloro-5-methylmaleylacetate (R09222, EC 3.1.1.45). Catalysed by carboxymethylenebutenolidase: HLB42_15500.
* 2-Chloro-5-methylmaleylacetate => 5-Methylmaleylacetate. 2-Chloro-5-methylmaleylacetate + NADH + H+ <=> 5-Methylmaleylacetate + NAD+ + Hydrochloric acid (R09223, EC 1.3.1.32). Catalysed by maleylacetate reductase: HLB42_17155.
* 5-Methylmaleylacetate => 2-Methyl-3-oxoadipate. 5-Methylmaleylacetate + NADH + H+ <=> 2-Methyl-3-oxoadipate + NAD+ (R09224, EC 1.3.1.32). Catalysed by maleylacetate reductase: HLB42_17155.

Name of this pathway: Toluene degradation - Deinococcus sp. D7000
KEGG pathway deid00623
Class: Metabolism > Xenobiotics biodegradation and metabolism
